One subsystem of Lactobacillus plantarum strain Zhang-LL (Tjmoutinho/Lactobacillus), a genome-scale metabolic model of Lactiplantibacillus plantarum: 5 reactions and 5 genes.
The model file names no subsystems; reactions are grouped by the subsystem or pathway that their identifiers have in BiGG, VMH, KEGG or MetaCyc, so a group may be only a fragment of its pathway.

1. L-cysteinylglycine dipeptidase, EC 3.4.11.1, 3.4.11.2, 3.4.11.23
   H2O + Cys-Gly <-> Glycine + L-Cysteine  (cytosol)
   Genes: 1590_._185_._peg_._218 or 1590_._185_._peg_._1240

2. gamma-L-Glutamyl-L-cysteine:glycine ligase (ADP-forming), EC 6.3.2.3
   ATP + Glycine + gamma-Glutamylcysteine -> ADP + Phosphate + GSH + H+  (cytosol)
   Genes: 1590_._185_._peg_._1876

3. Glutathione:hydrogen-peroxide oxidoreductase, EC 1.11.1.9
   H2O2 + 2 GSH -> 2 H2O + Oxidized glutathione  (cytosol)
   Genes: 1590_._185_._peg_._194 or 1590_._185_._peg_._194

4. Thiosulfate:thiol sulfurtransferase, EC 2.8.1.3
   2 GSH + H2S2O3 <-> H+ + Sulfite + Oxidized glutathione + H2S  (cytosol)
   Genes: 1590_._185_._peg_._1752

5. L-Glutamate:L-cysteine gamma-ligase (ADP-forming), EC 6.3.2.2
   ATP + L-Glutamate + L-Cysteine -> ADP + Phosphate + H+ + gamma-Glutamylcysteine  (cytosol)
   Genes: 1590_._185_._peg_._1876

Subsystem: Glutathione metabolism